De Novo Triacylglycerol Biosynthesis TG(15:0/20:5(5Z,8Z,11Z,14Z,17Z)/18:3(9Z,12Z,15Z)) (SMP0017556, PW018431)

Organism: Homo sapiens
Category: Metabolic

Steps:
1. NADH + Dihydroxyacetone phosphate + Hydrogen Ion => NAD + Glycerol 3-phosphate; catalyst: Glycerol-3-phosphate dehydrogenase [NAD(+)], cytoplasmic (GPD1)
2. Pentadecanoyl-CoA + Glycerol 3-phosphate => Coenzyme A + LPA(15:0/0:0); catalyst: Glycerol-3-phosphate acyltransferase 1, mitochondrial (GPAM)
3. Eicosapentaenoyl-CoA + LPA(15:0/0:0) => Coenzyme A + PA(15:0/20:5(5Z,8Z,11Z,14Z,17Z)); catalyst: 1-acyl-sn-glycerol-3-phosphate acyltransferase alpha (AGPAT1)
4. Water + PA(15:0/20:5(5Z,8Z,11Z,14Z,17Z)) => DG(15:0/20:5(5Z,8Z,11Z,14Z,17Z)/0:0) + Phosphate; catalyst: Phosphatidate phosphatase LPIN1 (LPIN1)
5. DG(15:0/20:5(5Z,8Z,11Z,14Z,17Z)/0:0) + alpha-Linolenoyl-CoA => Coenzyme A + TG(15:0/20:5(5Z,8Z,11Z,14Z,17Z)/18:3(9Z,12Z,15Z)); catalyst: Diacylglycerol O-acyltransferase 1 (DGAT1)

Linked pathways:
Glycolysis via Dihydroxyacetone phosphate

Proteins:
Glycerol-3-phosphate acyltransferase 1, mitochondrial (GPAM, Q9HCL2); Glycerol-3-phosphate dehydrogenase [NAD(+)], cytoplasmic (GPD1, P21695); 1-acyl-sn-glycerol-3-phosphate acyltransferase alpha (AGPAT1, Q99943); Diacylglycerol O-acyltransferase 1 (DGAT1, O75907); Phosphatidate phosphatase LPIN1 (LPIN1, Q14693)

Metabolites:
Coenzyme A; DG(15:0/20:5(5Z,8Z,11Z,14Z,17Z)/0:0); Dihydroxyacetone phosphate; Eicosapentaenoyl-CoA; Glycerol 3-phosphate; Hydrogen Ion; LPA(15:0/0:0); NAD; NADH; PA(15:0/20:5(5Z,8Z,11Z,14Z,17Z)); Pentadecanoyl-CoA; Phosphate; TG(15:0/20:5(5Z,8Z,11Z,14Z,17Z)/18:3(9Z,12Z,15Z)); Water; alpha-Linolenoyl-CoA

Summary:
A triglyceride (TG, triacylglycerol, TAG, or triacylglyceride) is an ester derived from glycerol and three fatty acids. Triglycerides are the main constituents of body fat in humans and other animals, as well as vegetable fat. They are also present in the blood to enable the bidirectional transference of adipose fat and blood glucose from the liver, and are a major component of human skin oils. (Wikipedia) De novo biosynthesis of triglycerides is also known as the phosphatidic acid pathway, and it is mainly associated with the liver and adipose tissue. All membrane-localized enzymes are coloured dark green in the image. First, dihydroxyacetone phosphate (or glycerone phosphate) from glycolysis is used by the cytosolic enzyme glycerol-3-phosphate dehydrogenase [NAD(+)] to synthesize sn-glycerol 3-phosphate. Second, the mitochondrial outer membrane enzyme glycerol-3-phosphate acyltransferase esterifies an acyl-group to the sn-1 position of sn-glycerol 3-phosphate to form 1-acyl-sn-glycerol 3-phosphate (lysophosphatidic acid or LPA). The next three steps are localized to the endoplasmic reticulum membrane. The enzyme 1-acyl-sn-glycerol-3-phosphate acyltransferase converts LPA into phosphatidic acid (1,2-diacyl-sn-glycerol 3-phosphate) by esterifying an acyl-group to the sn-2 position of the glycerol backbone. Next, magnesium-dependent phosphatidate phosphatase catalyzes the conversion of phosphatidic acid into diacylglycerol. Last, the enzyme diacylglycerol O-acyltransferase synthesizes triacylglycerol from diacylglycerol and a fatty acyl-CoA.

References:
PMID 18238778, PMID 21873652, PMID 16214399, PMID 8944226, PMID 24549054, PMID 7772607, PMID 14702039, PMID 17974005